# Quorum sensing - Listeria ivanovii subsp. londoniensis WSLC 30167
KEGG pathway lia02024
Organism: Listeria ivanovii subsp. londoniensis WSLC 30167 (Prokaryotes > Bacteria > Bacilli > Listeria)
The steps and any description are KEGG's general ones. This genome's genes are matched to them by orthology.
Class: Cellular Processes > Cellular community - prokaryotes

Quorum sensing (QS) is a regulatory system that allows bacteria to share information about cell density and adjust gene expression accordingly. All QS bacteria produce and release chemical signal molecules called autoinducers (AIs) that increase in concentration as a function of cell density. The most commonly studied AIs belong to one of the following three categories: acylated homoserine lactones, also referred to as AI-1, used by Gram-negative bacteria; peptide signals, used by Gram-positive bacteria; and AI-2, used by both Gram-negative and Gram-positive bacteria. QS can be divided into at least 4 steps: production of AIs by the bacterial cell; release of AIs, either actively or passively, into the surrounding environment; recognition of AIs by specific receptors; and leading to changes in gene regulation once they exceed a threshold concentration. The processes controlled by QS include virulence, competence, conjugation, antibiotic production, motility, sporulation, and biofilm formation.

Interactions and regulation (reference wiring, genes placed by orthology):
- JL58_00430 [agrC] activates JL58_00435 [agrA] by phosphorylation.
- JL58_00435 [agrA] induces expression of JL58_00435 [agrA], JL58_00430 [agrC] and JL58_00420 [agrB].
- JL58_06715 [luxS] is linked to R-THMF (relation type not given).
- JL58_00420 [agrB] is linked to JL58_00430 [agrC] via GBAP.

Genes:
- JL58_06715: S-ribosylhomocysteinase [K07173; EC 4.4.1.21]
- JL58_06745: RNA-binding protein Hfq [K03666]
- JL58_08565: anthranilate synthase subunit I [K01657; EC 4.1.3.27]
- JL58_08560: anthranilate synthase subunit II [K01658; EC 4.1.3.27]
- JL58_14495: anthranilate synthase [K01658; EC 4.1.3.27]
- JL58_14065: XRE family transcriptional regulator [K07667]
- JL58_12115: glutamate decarboxylase [K01580; EC 4.1.1.15]
- JL58_12545: glutamate decarboxylase [K01580; EC 4.1.1.15]
- JL58_00365: amino acid:proton antiporter [K20265]
- JL58_12110: glutamate:gamma-aminobutyrate antiporter [K20265]
- JL58_06165: membrane protein [K09936]
- JL58_06170: membrane protein [K09936]
- JL58_00420: regulator [K07813]
- JL58_00430: ATPase [K07706; EC 2.7.13.3]
- JL58_00435: histidine kinase [K07707]
- JL58_01065: Ivanolysin [K11031]
- JL58_00870: peptide ABC transporter substrate-binding protein [K15580]
- JL58_11650: peptide ABC transporter substrate-binding protein [K15580]
- JL58_11645: peptide ABC transporter permease [K15581]
- JL58_11640: peptide ABC transporter permease [K15582]
- JL58_11635: peptide ABC transporter ATP-binding protein [K15583]
- JL58_11630: peptide ABC transporter ATP-binding protein [K10823]
- JL58_00805: peptide ABC transporter substrate-binding protein [K02035]
- JL58_00820: peptide ABC transporter substrate-binding protein [K02035]
- JL58_13275: peptide ABC transporter substrate-binding protein [K02035]
- JL58_00810: peptide permease [K02033]
- JL58_00815: peptide ABC transporter permease [K02034]
- JL58_01485: transporter [K02034]
- JL58_02590: tagatose-bisphosphate aldolase [K01635; EC 4.1.2.40]
- JL58_00170: OxaA-like protein precursor [K03217]
- JL58_07160: OxaA-like protein precursor [K03217]
- JL58_12015: competence protein [K02250]
- JL58_08010: preprotein translocase subunit SecD [K12257]
- JL58_01350: preprotein translocase subunit SecE [K03073]
- JL58_12635: preprotein translocase subunit SecG [K03075]
- JL58_13555: preprotein translocase subunit SecY [K03076]
- JL58_08020: preprotein translocase subunit YajC [K03210]
- JL58_02900: preprotein translocase subunit SecA [K03070; EC 7.4.2.8]
- JL58_12965: preprotein translocase subunit SecA [K03070; EC 7.4.2.8]
- JL58_09600: cell division protein FtsY [K03110]
- JL58_09590: signal recognition particle [K03106; EC 3.6.5.4]
- JL58_12990: chemotaxis protein CheY [K07692]
- JL58_01080: phospholipase C [K01114; EC 3.1.4.3]
- JL58_06435: phospholipase C [K01114; EC 3.1.4.3]

Compounds on the reference map, across all species:
Oxygen; Orthophosphate; Sulfate; Succinate semialdehyde; 4-Aminobutanoate; L-Noradrenaline; L-Adrenaline; L-Fucose; N-Butyryl-L-homoserine lactone; N-(3-Oxooctanoyl)homoserine lactone; N-Heptanoylhomoserine lactone; N-(3-Hydroxy-7-cis-tetradecenoyl)homoserine lactone; 2-Heptyl-3-hydroxy-quinolone; AI-2; 3',5'-Cyclic diGMP; CAI-1; N-Acyl-L-homoserine lactone; cis-11-Methyl-2-dodecenoic acid; 2-Heptyl-4(1H)-quinolone; N-(4-Coumaroyl)-L-homoserine lactone; (4S)-4-Hydroxy-5-phosphooxypentane-2,3-dione; N-(3-Hydroxybutanoyl)-L-homoserine lactone; N-Hexanoyl-L-homoserine lactone; N-(3-Oxohexanoyl)-L-homoserine lactone; N-Octanoyl-L-homoserine lactone; N-3-Hydroxyoctanoyl-L-homoserine lactone; N-3-Oxo-dodecanoyl-L-homoserine lactone; cis-2-Dodecenoic acid; AIP-1; CSP; CSP; Blp; SHP2; SHP3; cCF10; iCF10; cAD1; iAD1; ComX pheromone; PhrA pentapeptide; PhrC pentapeptide; PhrE pentapeptide; PhrF pentapeptide; PhrG pentapeptide; PhrH pentapeptide; PhrK pentapeptide; NprX peptide; PapR peptide; AIP-2; AIP-3; AIP-4; AgrD peptide; AgrD1 peptide; GBAP; R-THMF

Related pathways:
- Flagellar assembly
